One subsystem of EMBL GEMs Bacillus subtilis subsp subtilis str 168, a genome-scale metabolic model of Bacillus subtilis subsp subtilis str 168: 7 reactions and 8 genes.
The model file names no subsystems; reactions are grouped by the subsystem or pathway that their identifiers have in BiGG, VMH, KEGG or MetaCyc, so a group may be only a fragment of its pathway.

1. 3-hydroxyacyl-CoA dehydratase (3-hydroxyisobutyryl-CoA) (mitochondria), EC 4.2.1.17
   H2O + 2-Methylprop-2-enoyl-CoA => (S)-3-Hydroxyisobutyryl-CoA  (cytosol)

2. 2 Methylprop 2 enoyl CoA  2 Methylbut 2 enoyl CoA, EC 4.2.1.17
   H2O + Trans-2-Methylbut-2-enoyl-CoA <=> (S)-3-Hydroxy-2-methylbutyryl-CoA  (cytosol)
   Genes: NP_389704.1 or NP_390732.1

3. 3 hydroxyacyl CoA dehydrogenase  2 Methylacetoacetyl CoA, EC 1.1.1.35
   NAD+ + (S)-3-Hydroxy-2-methylbutyryl-CoA <=> H+ + NADH + 2-Methyl-3-acetoacetyl-CoA  (cytosol)
   Genes: NP_391163.1

4. 2-Methylacetyl-CoA thiolase, EC 2.3.1.9
   CoA + 2-Methyl-3-acetoacetyl-CoA => Acetyl-CoA + Propanoyl-CoA  (cytosol)
   Genes: NP_391162.1

5. 2-oxoisovalerate dehydrogenase (acylating; 4-methyl-2-oxopentaoate), EC 1.2.1.25
   4-Methyl-2-oxopentanoate + CoA + NAD+ => CO2 + NADH + Isovaleryl-CoA  (cytosol)
   Genes: NP_390283.1 and NP_390284.1 and NP_390285.1 and NP_390286.2

6. 2-oxoisovalerate dehydrogenase (acylating; 3-methyl-2-oxobutanoate), EC 1.2.1.25
   3-Methyl-2-oxobutanoate + CoA + NAD+ => CO2 + NADH + Isobutyryl-CoA  (cytosol)
   Genes: NP_390283.1 and NP_390284.1 and NP_390285.1 and NP_390286.2

7. 2-oxoisovalerate dehydrogenase (acylating; 3-methyl-2-oxopentanoate), EC 1.2.1.25
   (S)-3-Methyl-2-oxopentanoate + CoA + NAD+ => CO2 + NADH + 2-Methylbutanoyl-CoA  (cytosol)
   Genes: NP_390283.1 and NP_390284.1 and NP_390285.1 and NP_390286.2

Subsystem: Valine, leucine and isoleucine degradation